One subsystem of Model Exported from COBRA Toolbox (h-escoffier/MetabolicMediaLibrary), a genome-scale metabolic model of Homo sapiens: 5 reactions and 7 genes.

reaction | equation | compartment | EC | gene rule | PMID
Beta-Glucuronidase, Lysosomal | Water + Hyaluronan => D-Glucuronate + Hyaluronan Degradation Product 1 | lysosome | 3.2.1.31 | GUSB or HYAL3 | 3468507, 3924735, 3987656
Beta-N-Acetylhexosaminidase, Lysosomal | Water + Hyaluronan Degradation Product 1 => N-Acetyl-D-Glucosamine + Hyaluronan Biosynthesis, Precursor 1 | lysosome | 3.2.1.52 | (HEXA and HEXB) or HEXA or HEXB | 10336991, 11707436, 12562784
Beta-Glucuronidase, Lysosomal | 2 Water + Hyaluronan Biosynthesis, Precursor 1 => N-Acetyl-D-Glucosamine + D-Glucuronate | lysosome | 3.2.1.31 | GUSB | 3468507, 3924735, 3987656
Hyaluronan Synthase | Uridine-5'-Diphosphate-N-Acetyl-Alpha-D-Glucosamine [cytoplasm] + Uridine-5'-Diphosphate-Glucuronate [cytoplasm] => 2 Proton [cytoplasm] + 2 Uridine Diphosphate [cytoplasm] + Hyaluronan Biosynthesis, Precursor 1 [extracellular] | several | 2.4.1.212 | HAS3 or HAS1 or HAS3 or HAS2 | 12512858, 8651928, 8798477, 8798544, 9083017
Hyaluronan Synthase | Hyaluronan Biosynthesis, Precursor 1 [extracellular] + Uridine-5'-Diphosphate-N-Acetyl-Alpha-D-Glucosamine [cytoplasm] + Uridine-5'-Diphosphate-Glucuronate [cytoplasm] => 2 Proton [cytoplasm] + 2 Uridine Diphosphate [cytoplasm] + Hyaluronan [extracellular] | several | 2.4.1.212 | HAS3 or HAS1 or HAS3 or HAS2 | 12512858, 8651928, 8798477, 8798544, 9083017

Genes: GUSB, HYAL3, HAS3, HAS1, HAS2, HEXA, HEXB

Subsystem: Hyaluronan metabolism